One subsystem of AGORA2 Gemella sanguinis M325, a genome-scale metabolic model of Gemella sanguinis M325, version 2.01: 13 reactions and 13 genes.
Reactions are grouped by the subsystem they have in other AGORA2 strains.

1. N-Acetylneuraminate lyase, EC 4.1.3.3
   N-acetylneuraminate => N-acetyl-D-mannosamine + Pyruvate  (cytoplasm)
   Genes: g.2335.peg.1275 or g.2335.peg.1275
   Rhea 23299; KEGG R01811; MetaNetX MNXR95296

2. N-Acetyl-D-Mannosamine Kinase, EC 2.7.1.60
   N-acetyl-D-mannosamine + ATP => N-acetyl-D-mannosamine 6-phosphate(2-) + ADP + H+  (cytoplasm)
   Genes: g.2335.peg.1152
   Rhea 25256; KEGG R02705; MetaNetX MNXR95805

3. N-acetylmannosamine 6-phosphate epimerase, EC 5.1.3.9
   N-acetyl-D-mannosamine 6-phosphate(2-) <=> N-acetyl-D-glucosamine 6-phosphate(2-)  (cytoplasm)
   Genes: g.2335.peg.1659
   MetaNetX MNXR81674

4. N-Acetylglucosamine-6-Phosphate Deacetylase, EC 3.5.1.25
   N-acetyl-D-glucosamine 6-phosphate(2-) + H2O => Acetate + D-Glucosamine 6-phosphate  (cytoplasm)
   Genes: g.2335.peg.498
   Rhea 22939; KEGG R02059; MetaNetX MNXR95528

5. Glucosamine-6-Phosphate Deaminase, EC 3.5.99.6
   D-Glucosamine 6-phosphate + H2O => D-Fructose 6-phosphate + Ammonium  (cytoplasm)
   Genes: g.2335.peg.816 or g.2335.peg.621
   Rhea 12175; KEGG R00765; MetaNetX MNXR99905

6. Glutamine-Fructose-6-Phosphate Transaminase, EC 2.6.1.16
   D-Fructose 6-phosphate + L-glutamine => D-Glucosamine 6-phosphate + L-glutamate  (cytoplasm)
   Genes: 562983.3.467.peg
   MetaNetX MNXR100107

7. UDP-N-acetyl-D-glucosamine 2-epimerase (Hydrolysis), EC 3.2.1.183, 5.1.3.14, 5.1.3.7
   H2O + UDP-N-acetyl-alpha-D-glucosamine(2-) <=> N-acetyl-D-mannosamine + H+ + UDP  (cytoplasm)
   Genes: g.2335.peg.753
   KEGG R00414; MetaNetX MNXR105025

8. UDP-N-Acetylglucosamine Diphosphorylase, EC 2.7.7.23
   N-Acetyl-D-glucosamine 1-phosphate + H+ + UTP => Diphosphate + UDP-N-acetyl-alpha-D-glucosamine(2-)  (cytoplasm)
   Genes: 562983.3.105_5_4.peg
   MetaNetX MNXR105033

9. UDP-N-acetylglucosamine 2-epimerase, EC 5.1.3.14
   UDP-N-acetyl-alpha-D-glucosamine(2-) <=> UDP-N-acetyl-D-mannosamine  (cytoplasm)
   Genes: g.2335.peg.753
   MetaNetX MNXR55976

10. beta-1,4-N-acetylmannosaminyltransferase, EC 2.4.1.187
   UDP-N-acetyl-D-mannosamine + Undecaprenyl diphospho N-acetyl-glucosamine <=> N-Acetyl-beta-D-mannosaminyl-1,4-N-acetyl-D- glucosaminyldiphosphoundecaprenol + H+ + UDP  (cytoplasm)
   Genes: g.2335.peg.160
   MetaNetX MNXR71097

11. UDP-N-Acetylglucosamine 4-Epimerase, EC 5.1.3.7
   UDP-N-acetyl-alpha-D-glucosamine(2-) <=> UDP-N-acetyl-D-galactosamine(2-)  (cytoplasm)
   Genes: g.2335.peg.1132
   MetaNetX MNXR55978

12. UDP-N-acetylglucosamine 1-carboxyvinyltransferase (EC 2.5.1.7)
   Phosphoenolpyruvate + UDP-N-acetyl-alpha-D-glucosamine(2-) <=> phosphate + UDP-N-acetyl-3-O-(1-carboxyvinyl)-D-glucosamine  (cytoplasm)
   Genes: g.2335.peg.294
   MetaNetX MNXR55980

13. UDPgalactopyranose mutase, EC 5.4.99.9
   UDP-D-galactose(2-) => UDP-D-galacto-1,4-furanose  (cytoplasm)
   Genes: g.2335.peg.445
   MetaNetX MNXR55999

Subsystem: Aminosugar metabolism